soybeangeorge (diCenzo-Lab/011_2023_Soybean_FBA): L-histidine biosynthesis
Organism: an organism or community that the file does not name
10 reactions and 24 genes.
The model file names no subsystems; reactions are grouped by the subsystem or pathway that their identifiers have in BiGG, VMH, KEGG or MetaCyc, so a group may be only a fragment of its pathway.

1. 1-(5-Phospho-D-ribosyl)-ATP:pyrophosphate phosphoribosyl-transferase
   H+ + ATP + 5-phospho-α-D-ribose 1-diphosphate -> diphosphate + 1-(5-phospho-β-D-ribosyl)-ATP  (plastid)
   Genes: GN7V-41204 or GN7V-47971 or GN7V-56717

2. Phosphoribosyl-ATP pyrophosphohydrolase
   H2O + 1-(5-phospho-β-D-ribosyl)-ATP -> 2 H+ + diphosphate + 1-(5-phospho-β-D-ribosyl)-AMP  (plastid)
   Genes: GN7V-66652 or GN7V-54618

3. 1-(5-phospho-D-ribosyl)-AMP 1,6-hydrolase
   H2O + 1-(5-phospho-β-D-ribosyl)-AMP -> 1-(5-phospho-β-D-ribosyl)-5-[(5-phosphoribosylamino)methylideneamino]imidazole-4-carboxamide  (plastid)
   Genes: GN7V-66652 or GN7V-54618

4. N-(5'-Phospho-D-ribosylformimino)-5-amino-1-
   1-(5-phospho-β-D-ribosyl)-5-[(5-phosphoribosylamino)methylideneamino]imidazole-4-carboxamide <-> phosphoribulosylformimino-AICAR-P  (plastid)
   Genes: GN7V-46554 or GN7V-53813 or GN7V-63338

5. Imidazole-glycerol-3-phosphate synthase
   L-glutamine + phosphoribulosylformimino-AICAR-P -> H+ + L-glutamate + 5-amino-1-(5-phospho-D-ribosyl)imidazole-4-carboxamide + D-erythro-imidazole-glycerol-phosphate  (plastid)
   Genes: GN7V-66383 or GN7V-51782 or GN7V-53206 or GN7V-55705 or GN7V-56518 or GN7V-58892

6. D-erythro-1-(Imidazol-4-yl)glycerol 3-phosphate hydro-lyase
   D-erythro-imidazole-glycerol-phosphate -> H2O + imidazole acetol-phosphate  (plastid)
   Genes: GN7V-43656 or GN7V-46424 or GN7V-59941

7. 5-Amino-2-oxopentanoate:2-oxoglutarate aminotransferase
   L-glutamate + imidazole acetol-phosphate -> 2-oxoglutarate + L-histidinol-phosphate  (plastid)
   Genes: GN7V-50429

8. L-Histidinol-phosphate phosphohydrolase
   H2O + L-histidinol-phosphate -> phosphate + histidinol  (plastid)
   Genes: GN7V-62723 or GN7V-41122

9. Histidinol dehydrogenase
   NAD+ + histidinol -> H+ + NADH + histidinal  (plastid)
   Genes: GN7V-64973 or GN7V-42392 or GN7V-55818 or GN7V-61942

10. Histidinal dehydrogenase
   NAD+ + H2O + histidinal -> 2 H+ + NADH + HIS p  (plastid)
   Genes: GN7V-64973 or GN7V-42392 or GN7V-55818 or GN7V-61942